Reactions with no subsystem in an organism or community that the file does not name
Subsystem of gel_base_model (margu2/iGEL604-GEM), a genome-scale metabolic model of an organism or community that the file does not name. It holds 127 reactions and 108 genes.

1. pyruvate:pyruvate acetaldehydetransferase (decarboxylating);, EC 2.2.1.6
   CO2 + 2-Acetolactate <-> 2 Pyruvate  (system)
   Genes: IB49_05185 or IB49_05180
   Note: Included by getKEGGModelForOrganism (using HMMs)

2. pyruvate:NAD+ 2-oxidoreductase (CoA-acetylating);, EC 1.2.4.1, 1.8.1.4, 2.3.1.12
   NAD+ + CoA + Pyruvate <-> NADH + CO2 + Acetyl-CoA + H+  (system)
   Genes: IB49_08605 or IB49_08600 or IB49_15580 or IB49_15575
   Note: Included by getKEGGModelForOrganism (using HMMs)

3. carboxybiotin-carboxyl-carrier-protein:acetyl-CoA carboxytransferase, EC 2.1.3.15
   Acetyl-CoA + Carboxybiotin-carboxyl-carrier protein <-> Malonyl-CoA + Holo-[carboxylase]  (system)
   Genes: IB49_05590 or IB49_05595 or IB49_03530
   Note: Included by getKEGGModelForOrganism (using HMMs)

4. rxn07131, EC 2.3.1.-
   8 Malonyl-CoA + Acyl-carrier protein + Malonamoyl-CoA <-> 9 CoA + 8 CO2 + 18-Carbamoyl-3,5,7,9,11,13,15,17-octaoxooctadecanoyl-[acp]  (system)
   Genes: IB49_14345
   Note: Included by getKEGGModelForOrganism (using HMMs)

5. malonyl-CoA:acetate malonyltransferase (tetracenomycin-F2-forming), EC 2.3.1.235
   10 Malonyl-CoA <-> 2 H2O + 10 CoA + 10 CO2 + Tetracenomycin F2  (system)
   Genes: IB49_14345
   Note: Included by getKEGGModelForOrganism (using HMMs)

6. biotin-carboxyl-carrier-protein:carbon-dioxide ligase (ADP-forming), EC 6.3.4.14
   ATP + HCO3- + Holo-[carboxylase] <-> ADP + Orthophosphate + Carboxybiotin-carboxyl-carrier protein  (system)
   Genes: IB49_18360 or IB49_03790
   Note: Included by getKEGGModelForOrganism (using HMMs)

7. alpha-ketoglutarate:CoA ligase
   Acetyl-CoA + 2-Oxoglutarate <-> CoA + trans-Homoaconitate  (system)
   Genes: IB49_05170
   Note: Included by getKEGGModelForOrganism (using HMMs)

8. pyruvate:[dihydrolipoyllysine-residue acetyltransferase]-lipoyllysine 2-oxidoreductase (decarboxylating, acceptor-acetylating), EC 1.2.4.1
   Pyruvate + Enzyme N6-(lipoyl)lysine <-> CO2 + [Dihydrolipoyllysine-residue acetyltransferase] S-acetyldihydrolipoyllysine  (system)
   Genes: IB49_08605 or IB49_08600
   Note: Included by getKEGGModelForOrganism (using HMMs)

9. 2-Acetolactate pyruvate-lyase (carboxylating), EC 2.2.1.6
   Thiamin diphosphate + 2-Acetolactate <-> Pyruvate + 2-(alpha-Hydroxyethyl)thiamine diphosphate  (system)
   Genes: IB49_05185 or IB49_05180
   Note: Included by getKEGGModelForOrganism (using HMMs)

10. (S)-2-Acetolactate pyruvate-lyase (carboxylating), EC 2.2.1.6
   Thiamin diphosphate + (S)-2-Acetolactate <-> Pyruvate + 2-(alpha-Hydroxyethyl)thiamine diphosphate  (system)
   Genes: IB49_05185 or IB49_05180
   Note: Included by getKEGGModelForOrganism (using HMMs)

11. L-cysteine-S-conjugate thiol-lyase (deaminating; 2-aminoprop-2-enoate-forming), EC 4.4.1.13
   H2O + L-Cysteine-S-conjugate <-> Ammonia + Pyruvate + Thiol  (system)
   Genes: IB49_06650 or IB49_14660
   Note: Included by getKEGGModelForOrganism (using HMMs)

12. (S)-2-Aceto-2-hydroxybutanoate pyruvate-lyase (carboxylating), EC 2.2.1.6
   2-Oxobutanoate + 2-(alpha-Hydroxyethyl)thiamine diphosphate <-> Thiamin diphosphate + (S)-2-Aceto-2-hydroxybutanoate  (system)
   Genes: IB49_05185 or IB49_05180
   Note: Included by getKEGGModelForOrganism (using HMMs)

13. cellobiose glucohydrolase, EC 3.2.1.21
   H2O + Cellobiose <-> 2 beta-D-Glucose  (system)
   Genes: IB49_08540
   Note: Included by getKEGGModelForOrganism (using HMMs)

14. glutathione:NAD+ oxidoreductase, EC 1.8.1.7
   NAD+ + 2 Glutathione <-> NADH + H+ + Glutathione disulfide  (system)
   Genes: IB49_15580
   Note: Included by getKEGGModelForOrganism (using HMMs)

15. adenosine-3',5'-bisphosphate 3'-phosphohydrolase, EC 3.1.3.7, 3.1.3.97
   H2O + Adenosine 3',5'-bisphosphate <-> Orthophosphate + AMP  (system)
   Genes: IB49_05620
   Note: Included by getKEGGModelForOrganism (using HMMs)

16. (S)-Malate:oxygen oxidoreductase, EC 1.1.5.4
   Oxygen + (S)-Malate <-> Hydrogen peroxide + Oxaloacetate  (system)
   Genes: IB49_17385
   Note: Included by getKEGGModelForOrganism (using HMMs)

17. S-adenosyl-L-methionine:tRNA guanine N1-methyltransferase;, EC 2.1.1.228
   S-Adenosyl-L-methionine + tRNA guanine <-> S-Adenosyl-L-homocysteine + tRNA containing N1-methylguanine  (system)
   Genes: IB49_16235
   Note: Included by getKEGGModelForOrganism (using HMMs)

18. tRNA (N6-dimethylallyladenosine):sulfur-donor,S-adenosyl-L-methionine C2-methylthiotransferase, EC 2.8.4.3
   2 S-Adenosyl-L-methionine + tRNA containing 6-isopentenyladenosine + Sulfur donor <-> S-Adenosyl-L-homocysteine + L-Methionine + 5'-Deoxyadenosine + 2-Methylthio-N6-dimethylallyladenine in tRNA  (system)
   Genes: IB49_16760
   Note: Included by getKEGGModelForOrganism (using HMMs)

19. R10647, EC 2.8.4.3
   S-Adenosyl-L-methionine + 2-Thio-N6-dimethylallyladenine in tRNA <-> S-Adenosyl-L-homocysteine + 2-Methylthio-N6-dimethylallyladenine in tRNA  (system)
   Genes: IB49_16760
   Note: Included by getKEGGModelForOrganism (using HMMs)

20. tRNA (N6-L-threonylcarbamoyladenosine37):sulfur-donor,S-adenosyl-L-methionine C2-methylthiotransferase, EC 2.8.4.5
   2 S-Adenosyl-L-methionine + Sulfur donor + N6-L-Threonylcarbamoyladenine in tRNA <-> S-Adenosyl-L-homocysteine + L-Methionine + 5'-Deoxyadenosine + 2-Methylthio-N6-L-threonylcarbamoyladenine in tRNA  (system)
   Genes: IB49_04305
   Note: Included by getKEGGModelForOrganism (using HMMs)

21. [ribosomal protein S12]-L-aspartate:sulfur-donor,S-adenosyl-L-methionine C3-methylthiotransferase, EC 2.8.4.4
   2 S-Adenosyl-L-methionine + Sulfur donor + [Ribosomal protein S12]-L-aspartate <-> S-Adenosyl-L-homocysteine + L-Methionine + 5'-Deoxyadenosine + [Ribosomal protein S12]-3-methylthioaspartate  (system)
   Genes: IB49_04305
   Note: Included by getKEGGModelForOrganism (using HMMs)

22. S-adenosyl-L-methionine:[protein]-L-glutamine (N5-glutamine)-methyltransferase, EC 2.1.1.297, 2.1.1.298
   S-Adenosyl-L-methionine + Protein glutamine <-> S-Adenosyl-L-homocysteine + Protein N5-methyl-L-glutamine  (system)
   Genes: IB49_09435
   Note: Included by getKEGGModelForOrganism (using HMMs)

23. S-adenosyl-L-methionine:protoheme C-methyltransferase (anaerobilin-producing), EC 2.1.1.342
   2 S-Adenosyl-L-methionine + Heme + 2 Reduced flavodoxin <-> S-Adenosyl-L-homocysteine + L-Methionine + 2 Oxidized flavodoxin + 5'-Deoxyadenosine + Fe2+ + Anaerobilin  (system)
   Genes: IB49_04340
   Note: Included by getKEGGModelForOrganism (using HMMs)

24. R10646, EC 2.8.4.3
   S-Adenosyl-L-methionine + tRNA containing 6-isopentenyladenosine + Sulfur donor <-> L-Methionine + 5'-Deoxyadenosine + 2-Thio-N6-dimethylallyladenine in tRNA  (system)
   Genes: IB49_16760
   Note: Included by getKEGGModelForOrganism (using HMMs)

25. [lipoyl-carrier protein E2]-N6-(octanoyl)-L-lysine:[Fe-S] cluster scaffold protein carrying a [4Fe-4S]2+ cluster sulfurtransferase, EC 2.8.1.8
   2 S-Adenosyl-L-methionine + 8 H+ + 2 Reduced [2Fe-2S] ferredoxin + [Fe-S] cluster scaffold protein carrying a [4Fe-4S]2+ cluster + [Lipoyl-carrier protein E2]-N6-octanoyl-L-lysine <-> 2 L-Methionine + 2 Hydrogen sulfide + 2 5'-Deoxyadenosine + 4 Fe2+ + Enzyme N6-(dihydrolipoyl)lysine + 2 Oxidized [2Fe-2S] ferredoxin + [Fe-S] cluster scaffold protein  (system)
   Genes: IB49_06975
   Note: Included by getKEGGModelForOrganism (using HMMs)

26. [glycine cleavage system H]-N6-octanoyl-L-lysine:[Fe-S] cluster scaffold protein carrying a [4Fe-4S]2+ cluster sulfurtransferase, EC 2.8.1.8
   2 S-Adenosyl-L-methionine + 8 H+ + 2 Reduced [2Fe-2S] ferredoxin + [Fe-S] cluster scaffold protein carrying a [4Fe-4S]2+ cluster + [Glycine cleavage system H]-N6-octanoyl-L-lysine <-> 2 L-Methionine + 2 Hydrogen sulfide + Dihydrolipoylprotein + 2 5'-Deoxyadenosine + 4 Fe2+ + 2 Oxidized [2Fe-2S] ferredoxin + [Fe-S] cluster scaffold protein  (system)
   Genes: IB49_06975
   Note: Included by getKEGGModelForOrganism (using HMMs)

27. [glycine cleavage system H]-N6-[(R)-dihydrolipoyl]-L-lysine:[Lipoyl-carrier protein E2]-L-lysine dihydrolipoyltransferase
   Dihydrolipoylprotein + Lipoyl-carrier protein E2 <-> Enzyme N6-(dihydrolipoyl)lysine + Glycine cleavage system H  (system)
   Genes: IB49_09640
   Note: Included by getKEGGModelForOrganism (using HMMs)

28. Glutaryl-CoA:dihydrolipoamide S-succinyltransferase, EC 2.3.1.61
   Glutaryl-CoA + Enzyme N6-(dihydrolipoyl)lysine <-> CoA + [Dihydrolipoyllysine-residue succinyltransferase] S-glutaryldihydrolipoyllysine  (system)
   Genes: IB49_15395
   Note: Included by getKEGGModelForOrganism (using HMMs)

29. [glycine cleavage system H]-N6-octanoyl-L-lysine:[lipoyl-carrier protein E2]-L-lysine octanoyltransferase, EC 2.3.1.204
   Lipoyl-carrier protein E2 + [Glycine cleavage system H]-N6-octanoyl-L-lysine <-> Glycine cleavage system H + [Lipoyl-carrier protein E2]-N6-octanoyl-L-lysine  (system)
   Genes: IB49_09640
   Note: Included by getKEGGModelForOrganism (using HMMs)

30. [glycine cleavage system H]-N6-lipoyl-L-lysine:[lipoyl-carrier protein]-L-lysine lipoyltransferase, EC 2.3.1.200
   Lipoylprotein + Lipoyl-carrier protein E2 <-> Enzyme N6-(lipoyl)lysine + Glycine cleavage system H  (system)
   Genes: IB49_09640
   Note: Included by getKEGGModelForOrganism (using HMMs)

31. 3-methyl-2-oxobutanoate:[dihydrolipoyllysine-residue (2-methylpropanoyl)transferase] lipoyllysine 2-oxidoreductase (decarboxylating, acceptor-2-methylpropanoylating), EC 1.2.4.4
   3-Methyl-2-oxobutanoic acid + Enzyme N6-(lipoyl)lysine <-> CO2 + [Dihydrolipoyllysine-residue (2-methylpropanoyl)transferase] S-(2-methylpropanoyl)dihydrolipoyllysine  (system)
   Genes: IB49_08605 or IB49_08600 or IB49_03675
   Note: Included by getKEGGModelForOrganism (using HMMs)

32. 4-methyl-2-oxopentanoate:[dihydrolipoyllysine-residue (2-methylpropanoyl)transferase] lipoyllysine 2-oxidoreductase (decarboxylating, acceptor-2-methylpropanoylating), EC 1.2.4.4
   4-Methyl-2-oxopentanoate + Enzyme N6-(lipoyl)lysine <-> CO2 + [Dihydrolipoyllysine-residue (2-methylpropanoyl)transferase] S-(3-methylbutanoyl)dihydrolipoyllysine  (system)
   Genes: IB49_08605 or IB49_08600 or IB49_03675
   Note: Included by getKEGGModelForOrganism (using HMMs)

33. (S)-3-Methyl-2-oxopentanoate:[dihydrolipoyllysine-residue (2-methylpropanoyl)transferase] lipoyllysine 2-oxidoreductase (decarboxylating, acceptor-2-methylpropanoylating), EC 1.2.4.4
   (S)-3-Methyl-2-oxopentanoic acid + Enzyme N6-(lipoyl)lysine <-> CO2 + [Dihydrolipoyllysine-residue (2-methylpropanoyl)transferase] S-(2-methylbutanoyl)dihydrolipoyllysine  (system)
   Genes: IB49_08605 or IB49_08600 or IB49_03675
   Note: Included by getKEGGModelForOrganism (using HMMs)

34. protoheme,hydrogen-donor:oxygen oxidoreductase (beta-methene-oxidizing, hydroxylating), EC 1.14.99.48
   4 Oxygen + 5 Reduced acceptor + Heme <-> 4 H2O + 5 Acceptor + Formaldehyde + Fe2+ + 15-Oxo-beta-bilirubin  (system)
   Genes: IB49_11260
   Note: Included by getKEGGModelForOrganism (using HMMs)

35. NADPH:acceptor oxidoreductase, EC 1.6.99.1
   NADPH + Acceptor + H+ <-> NADP+ + Reduced acceptor  (system)
   Genes: IB49_03465
   Note: Included by getKEGGModelForOrganism (using HMMs)

36. diphosphate:D-fructose-6-phosphate 1-phosphotransferase, EC 2.7.1.90
   Diphosphate + D-Fructose 6-phosphate <-> Orthophosphate + D-Fructose 1,6-bisphosphate  (system)
   Genes: IB49_05585
   Note: Included by getKEGGModelForOrganism (using HMMs)

37. sucrose alpha-glucohydrolase, EC 3.2.1.20, 3.2.1.26, 3.2.1.48
   H2O + Sucrose <-> alpha-D-Glucose + beta-D-Fructose  (system)
   Genes: IB49_09760
   Note: Included by getKEGGModelForOrganism (using HMMs)

38. R06088, EC 3.2.1.20, 3.2.1.26, 3.2.1.48
   H2O + Sucrose (G00370) <-> alpha-D-Glucose + beta-D-Fructose  (system)
   Genes: IB49_09760
   Note: Included by getKEGGModelForOrganism (using HMMs)

39. L-histidinol:NAD+ oxidoreductase, EC 1.1.1.23
   H2O + 2 NAD+ + L-Histidinol -> 2 NADH + 2 H+ + L-Histidine  (system)
   Genes: IB49_07525
   Note: Included by getKEGGModelForOrganism (using HMMs)

40. L-valine:NADP+ oxidoreductase (deaminating), EC 1.4.1.8
   H2O + NADP+ + L-Valine <-> NADPH + Ammonia + H+ + 3-Methyl-2-oxobutanoic acid  (system)
   Genes: IB49_03695
   Note: Included by getKEGGModelForOrganism (using HMMs)

41. 2,3-Dihydroxy-3-methylbutanoate hydro-lyase, EC 4.2.1.9
   2,3-Dihydroxy-3-methylbutanoate <-> H2O + 3-Methyl-2-oxobutanoic acid  (system)
   Genes: IB49_02040
   Note: Included by getKEGGModelForOrganism (using HMMs)

42. citrate hydroxymutase, EC 4.2.1.3
   Citrate <-> Isocitrate  (system)
   Genes: IB49_16985
   Note: Included by getKEGGModelForOrganism (using HMMs)

43. Dihydrolipoamide:NAD+ oxidoreductase, EC 1.8.1.4
   NAD+ + Dihydrolipoamide <-> NADH + H+ + Lipoamide  (system)
   Genes: IB49_15580
   Note: Included by getKEGGModelForOrganism (using HMMs)

44. (R,R)-tartrate carboxy-lyase (D-glycerate-forming), EC 4.1.1.73
   (R,R)-Tartaric acid <-> CO2 + D-Glycerate  (system)
   Genes: IB49_09780
   Note: Included by getKEGGModelForOrganism (using HMMs)

45. (3R)-3-hydroxyacyl-CoA:NADP+ oxidoreductase, EC 1.1.1.36
   NADP+ + (3R)-3-Hydroxyacyl-CoA <-> NADPH + H+ + 3-Oxoacyl-CoA  (system)
   Genes: IB49_16180
   Note: Included by getKEGGModelForOrganism (using HMMs)

46. NADPH:oxidized-thioredoxin oxidoreductase, EC 1.8.1.9
   NADP+ + Thioredoxin <-> NADPH + H+ + Thioredoxin disulfide  (system)
   Genes: IB49_07485
   Note: Included by getKEGGModelForOrganism (using HMMs)

47. O3-acetyl-L-serine:thiosulfate 2-amino-2-carboxyethyltransferase (reducing, L-cysteine-forming);, EC 2.5.1.47, 2.5.1.49
   H+ + Thiosulfate + Thioredoxin + O-Acetyl-L-serine <-> Acetate + Sulfite + L-Cysteine + Thioredoxin disulfide  (system)
   Genes: IB49_10545 or IB49_11840
   Note: Included by getKEGGModelForOrganism (using HMMs)

48. O3-Acetyl-L-serine acetate-lyase (adding hydrogen sulfide), EC 2.5.1.47
   O-Acetyl-L-serine + Hydrogen selenide <-> Acetate + L-Selenocysteine  (system)
   Genes: IB49_10545
   Note: Included by getKEGGModelForOrganism (using HMMs)

49. O-Acetylhomoserine succinate-lyase (adding cysteine), EC 2.5.1.48
   O-Acetyl-L-homoserine + L-Selenocysteine <-> Acetate + L-Selenocystathionine  (system)
   Genes: IB49_04570
   Note: Included by getKEGGModelForOrganism (using HMMs)

50. Selenocystathionine Lysteine-lyase (deaminating), EC 4.4.1.1
   H2O + L-Selenocystathionine <-> Ammonia + 2-Oxobutanoate + L-Selenocysteine  (system)
   Genes: IB49_04570
   Note: Included by getKEGGModelForOrganism (using HMMs)

51. L-Serine hydro-lyase (adding homocysteine), EC 4.2.1.22
   L-Serine + Selenohomocysteine <-> H2O + L-Selenocystathionine  (system)
   Genes: IB49_17970
   Note: Included by getKEGGModelForOrganism (using HMMs)

52. O-Succinyl-L-homoserine succinate-lyase (adding cysteine), EC 2.5.1.48
   Succinate + Cystathionine <-> L-Cysteine + O-Succinyl-L-homoserine  (system)
   Genes: IB49_04570
   Note: Included by getKEGGModelForOrganism (using HMMs)

53. L-cysteine:sulfur-acceptor sulfurtransferase, EC 2.8.1.7
   L-Cysteine + [Protein]-L-cysteine <-> L-Alanine + [Protein]-S-sulfanyl-L-cysteine  (system)
   Genes: IB49_04685 or IB49_07070
   Note: Included by getKEGGModelForOrganism (using HMMs)

54. N-Acetylmuramoyl-Ala amidohydrolase, EC 3.5.1.28
   H2O + N-Acetylmuramoyl-Ala <-> L-Alanine + N-Acetylmuramate  (system)
   Genes: IB49_07930 or IB49_15195
   Note: Included by getKEGGModelForOrganism (using HMMs)

55. [enzyme]-S-sulfanylcysteine:sulfur-acceptor sulfurtransferase, EC 2.8.1.7
   [Protein]-L-cysteine + [Enzyme]-S-sulfanylcysteine <-> [Enzyme]-cysteine + [Protein]-S-sulfanyl-L-cysteine  (system)
   Genes: IB49_04685
   Note: Included by getKEGGModelForOrganism (using HMMs)

56. 2-Propyn-1-al:NAD+ oxidoreductase, EC 1.2.1.3
   H2O + NAD+ + 2-Propynal <-> NADH + H+ + Propynoate  (system)
   Genes: IB49_05715
   Note: Included by getKEGGModelForOrganism (using HMMs)

57. dTDPglucose 4-epimerase, EC 5.1.3.2
   dTDP-glucose <-> dTDP-galactose  (system)
   Genes: IB49_09080
   Note: Included by getKEGGModelForOrganism (using HMMs)

58. 2,3-Dihydroxy-3-methylbutanoate:NADP+ oxidoreductase (isomerizing), EC 1.1.1.86
   NADPH + H+ + 2-Acetolactate <-> NADP+ + 2,3-Dihydroxy-3-methylbutanoate  (system)
   Genes: IB49_05175
   Note: Included by getKEGGModelForOrganism (using HMMs)

59. tRNA-guanosine34:queuine tRNA-D-ribosyltransferase, EC 2.4.2.29
   Queuine + tRNA guanine <-> Guanine + tRNA queuine  (system)
   Genes: IB49_04800
   Note: Included by getKEGGModelForOrganism (using HMMs)

60. tRNA-guanosine34:7-aminomethyl-7-carbaguanine tRNA-D-ribosyltransferase, EC 2.4.2.29
   tRNA guanine + 7-Aminomethyl-7-carbaguanine <-> Guanine + tRNA 7-aminomethyl-7-carbaguanine  (system)
   Genes: IB49_04800
   Note: Included by getKEGGModelForOrganism (using HMMs)

61. Monocarboxylic acid amide amidohydrolase, EC 3.5.1.4
   H2O + Monocarboxylic acid amide <-> Ammonia + Carboxylate  (system)
   Genes: IB49_11830
   Note: Included by getKEGGModelForOrganism (using HMMs)

62. rxn03129, EC 1.3.99.-
   FAD + 3alpha,7alpha-Dihydroxy-5beta-cholestanoyl-CoA <-> FADH2 + (24E)-3alpha,7alpha-Dihydroxy-5beta-cholest-24-enoyl-CoA  (system)
   Genes: IB49_09520
   Note: Included by getKEGGModelForOrganism (using HMMs)

63. rxn03148, EC 1.3.99.-
   FAD + 3alpha,7alpha,12alpha-Trihydroxy-5beta-cholestanoyl-CoA <-> FADH2 + (24E)-3alpha,7alpha,12alpha-Trihydroxy-5beta-cholest-24-enoyl-CoA  (system)
   Genes: IB49_09520
   Note: Included by getKEGGModelForOrganism (using HMMs)

64. ATP:L-selenomethione S-adenosyltransferase, EC 2.5.1.6
   H2O + ATP + L-Selenomethionine <-> Orthophosphate + Diphosphate + Se-Adenosylselenomethionine  (system)
   Genes: IB49_06120
   Note: Included by getKEGGModelForOrganism (using HMMs)

65. rxn03282, EC 1.1.1.1
   NAD+ + 3alpha,7alpha,26-Trihydroxy-5beta-cholestane <-> NADH + H+ + 3alpha,7alpha-Dihydroxy-5beta-cholestan-26-al  (system)
   Genes: IB49_13935
   Note: Included by getKEGGModelForOrganism (using HMMs)

66. 3alpha,7alpha-Dihydroxy-5beta-cholestan-26-al:NAD+ oxidoreductase, EC 1.2.1.3
   H2O + NAD+ + 3alpha,7alpha-Dihydroxy-5beta-cholestan-26-al <-> NADH + H+ + 3alpha,7alpha-Dihydroxy-5beta-cholestanate  (system)
   Genes: IB49_05715
   Note: Included by getKEGGModelForOrganism (using HMMs)

67. (1R,2S)-1-hydroxybutane-1,2,4-tricarboxylate:NAD+ oxidoreductase (decarboxylating), EC 1.1.1.87, 1.1.1.286
   NAD+ + Homoisocitrate -> NADH + H+ + Oxaloglutarate  (system)
   Genes: IB49_05165
   Note: Included by getKEGGModelForOrganism (using HMMs)

68. (1R,2S)-1-hydroxybutane-1,2,4-tricarboxylate:NAD+ oxidoreductase (decarboxylating), EC 1.1.1.87, 1.1.1.286
   Oxaloglutarate -> CO2 + 2-Oxoadipate  (system)
   Genes: IB49_05165
   Note: Included by getKEGGModelForOrganism (using HMMs)

69. ATP:adenylylsulfate 3'-phosphotransferase, EC 2.7.1.25
   ATP + Adenylylselenate <-> ADP + 3'-Phosphoadenylylselenate  (system)
   Genes: IB49_12595
   Note: Included by getKEGGModelForOrganism (using HMMs)

70. Cyanoglycoside glucohydrolase, EC 3.2.1.21
   H2O + Cyanoglycoside <-> D-Glucose + Cyanohydrin  (system)
   Genes: IB49_08540
   Note: Included by getKEGGModelForOrganism (using HMMs)

71. alpha,alpha-Trehalose-6-phosphate phosphoglucohydrolase, EC 3.2.1.93, 3.2.1.122
   H2O + Trehalose 6-phosphate <-> D-Glucose + D-Glucose 6-phosphate  (system)
   Genes: IB49_13340
   Note: Included by getKEGGModelForOrganism (using HMMs)

72. D-glucose-6-phosphate:NADP+ 1-oxidoreductase, EC 1.1.1.49, 1.1.1.363
   NADP+ + D-Glucose 6-phosphate <-> NADPH + H+ + D-Glucono-1,5-lactone 6-phosphate  (system)
   Genes: IB49_03475
   Note: Included by getKEGGModelForOrganism (using HMMs)

73. rxn03874, EC 4.2.1.17
   H2O + Crotonoyl-CoA <-> 3-Hydroxybutanoyl-CoA  (system)
   Genes: IB49_05315
   Note: Included by getKEGGModelForOrganism (using HMMs)

74. (S)-3-Hydroxybutanoyl-CoA:NADP+ oxidoreductase, EC 1.1.1.157
   NADP+ + 3-Hydroxybutanoyl-CoA <-> NADPH + H+ + Acetoacetyl-CoA  (system)
   Genes: IB49_09530
   Note: Included by getKEGGModelForOrganism (using HMMs)

75. 3-aminobutanoyl-CoA:2-oxoglutarate aminotransferase, EC 2.6.1.111
   2-Oxoglutarate + 3-Aminobutanoyl-CoA <-> L-Glutamate + Acetoacetyl-CoA  (system)
   Genes: IB49_12975
   Note: Included by getKEGGModelForOrganism (using HMMs)

76. L-glutamate:ferredoxin oxidoreductase (deaminating), EC 1.4.7.1
   H2O + L-Glutamate + 2 Oxidized ferredoxin <-> Ammonia + 2-Oxoglutarate + 2 H+ + 2 Reduced ferredoxin  (system)
   Genes: IB49_17540
   Note: Included by getKEGGModelForOrganism (using HMMs)

77. 2-Oxoglutarate dehydrogenase complex, EC 1.2.4.2, 1.8.1.4, 2.3.1.61
   NAD+ + CoA + 2-Oxoglutarate <-> NADH + CO2 + H+ + Succinyl-CoA  (system)
   Genes: IB49_15390 or IB49_15580 or IB49_15395
   Note: Included by getKEGGModelForOrganism (using HMMs)

78. 8-amino-3,8-dideoxy-D-manno-octulosonate:2-oxoglutarate aminotransferase, EC 2.6.1.109
   2-Oxoglutarate + 8-Amino-3,8-dideoxy-D-manno-octulosonate <-> L-Glutamate + 8-Dehydro-3-deoxy-D-manno-octulosonate  (system)
   Genes: IB49_08005
   Note: Included by getKEGGModelForOrganism (using HMMs)

79. N-(4-oxoglutaryl)-L-cysteinylglycine amidohydrolase, EC 3.5.1.128
   H2O + N-(4-Oxoglutaryl)-L-cysteinylglycine <-> 2-Oxoglutarate + Cys-Gly  (system)
   Genes: IB49_15035
   Note: Included by getKEGGModelForOrganism (using HMMs)

80. hydrogen:ferredoxin oxidoreductase;, EC 1.12.7.2, 1.12.99.-
   2 H+ + 2 Reduced ferredoxin <-> 2 Oxidized ferredoxin + Hydrogen  (system)
   Genes: IB49_09315
   Note: Included by getKEGGModelForOrganism (using HMMs)

81. Hydrogen-sulfide:ferredoxin oxidoreductase, EC 1.8.7.1
   3 H2O + 6 Oxidized ferredoxin + Hydrogen selenide <-> 8 H+ + 6 Reduced ferredoxin + Selenite  (system)
   Genes: IB49_17440
   Note: Included by getKEGGModelForOrganism (using HMMs)

82. R06173, EC 2.4.1.227
   (MurNAc)1(D-Ala-D-Ala-Lys-gamma-D-Glu-Ala)1(PP-Und)1 + UDP-N-acetyl-D-glucosamine <-> (GlcNAc)1(MurNAc)1(D-Ala-D-Ala-Lys-gamma-D-Glu-Ala)1(PP-Und)1 + UDP (G10619)  (system)
   Genes: IB49_11355
   Note: Included by getKEGGModelForOrganism (using HMMs)

83. R06174_c, EC 2.4.1.227
   (MurNAc)1(D-Ala-D-Ala-A2pm-gamma-D-Glu-Ala)1(PP-Und)1 + UDP-N-acetyl-D-glucosamine <-> (GlcNAc)1(MurNAc)1(D-Ala-D-Ala-A2pm-gamma-D-Glu-Ala)1(PP-Und)1 + UDP (G10619)  (system)
   Genes: IB49_11355
   Note: Included by getKEGGModelForOrganism (using HMMs)

84. (E)-octaprenyl-diphosphate:isopentenyl-diphosphate octaprenyltranstransferase, EC 2.5.1.84, 2.5.1.85
   Isopentenyl diphosphate + all-trans-Octaprenyl diphosphate <-> Diphosphate + all-trans-Nonaprenyl diphosphate  (system)
   Genes: IB49_02825
   Note: Included by getKEGGModelForOrganism (using HMMs)

85. GTP:GTP guanylyltransferase, EC 2.7.7.65
   2 GTP <-> 2 Diphosphate + 3',5'-Cyclic diGMP  (system)
   Genes: IB49_15470
   Note: Included by getKEGGModelForOrganism (using HMMs)

86. cyclic bis(3->5')diguanylate 3-guanylylhydrolase, EC 3.1.4.52
   H2O + 3',5'-Cyclic diGMP <-> 5'-Phosphoguanylyl(3'->5')guanosine  (system)
   Genes: IB49_13760
   Note: Included by getKEGGModelForOrganism (using HMMs)

87. D-ribose pyranase, EC 5.4.99.62
   beta-D-Ribopyranose <-> beta-D-Ribofuranose  (system)
   Genes: IB49_08680
   Note: Included by getKEGGModelForOrganism (using HMMs)

88. 2-dehydro-L-idonate:NADP+ 5-oxidoreductase, EC 1.1.1.274, 1.1.1.346
   NADP+ + 2-Dehydro-L-idonate <-> NADPH + H+ + 2,5-Didehydro-D-gluconate  (system)
   Genes: IB49_13225
   Note: Included by getKEGGModelForOrganism (using HMMs)

89. acyl-ACP:1-acyl-sn-glycerol-3-phosphate 2-O-acyltransferase, EC 2.3.1.51
   Acyl-[acyl-carrier protein] + 1-Acyl-sn-glycerol 3-phosphate <-> Acyl-carrier protein + Phosphatidate  (system)
   Genes: IB49_02905
   Note: Included by getKEGGModelForOrganism (using HMMs)

90. 4-hydroxybenzoate:[acyl-carrier protein] ligase (AMP-forming), EC 6.2.1.50
   ATP + 4-Hydroxybenzoate + Acyl-carrier protein <-> Diphosphate + AMP + 4-Hydroxybenzoyl-[acp]  (system)
   Genes: IB49_13605
   Note: Included by getKEGGModelForOrganism (using HMMs)

91. R11873, EC 6.2.1.50
   Acyl-carrier protein + 4-Hydroxybenzoyl-adenylate <-> AMP + 4-Hydroxybenzoyl-[acp]  (system)
   Genes: IB49_13605
   Note: Included by getKEGGModelForOrganism (using HMMs)

92. D-amino acid:quinone oxidoreductase (deaminating), EC 1.4.5.1
   H2O + D-Amino acid + Quinone <-> Ammonia + 2-Oxo acid + Hydroquinone (C15603)  (system)
   Genes: IB49_17395
   Note: Included by getKEGGModelForOrganism (using HMMs)

93. carbon-monoxide:quinone oxidoreductase, EC 1.2.5.3
   H2O + CO + Quinone <-> CO2 + Hydroquinone (C15603)  (system)
   Genes: IB49_12410
   Note: Included by getKEGGModelForOrganism (using HMMs)

94. D-alanine:(R)-lactate ligase (ADP-forming), EC 6.1.2.1
   ATP + D-Alanine + (R)-Lactate <-> ADP + Orthophosphate + D-Alanyl-(R)-lactate  (system)
   Genes: IB49_11375
   Note: Included by getKEGGModelForOrganism (using HMMs)

95. L-lysine:[tRNA(Ile2)]-cytidine34 ligase (AMP-forming), EC 6.3.4.19
   ATP + L-Lysine + [tRNA(Ile2)]-cytidine34 <-> H2O + Diphosphate + AMP + [tRNA(Ile2)]-lysidine34  (system)
   Genes: IB49_10520
   Note: Included by getKEGGModelForOrganism (using HMMs)

96. all-trans-heptaprenyl-diphosphate diphosphate-lyase (cyclizing, tetraprenyl-beta-curcumene-forming), EC 4.2.3.130
   all-trans-Heptaprenyl diphosphate <-> Diphosphate + Tetraprenyl-beta-curcumene  (system)
   Genes: IB49_06110
   Note: Included by getKEGGModelForOrganism (using HMMs)

97. glutaryl-CoA:electron-transfer flavoprotein 2,3-oxidoreductase, EC 1.3.8.6
   Glutaryl-CoA + Electron-transferring flavoprotein <-> Glutaconyl-1-CoA + Reduced electron-transferring flavoprotein  (system)
   Genes: IB49_12835
   Note: Included by getKEGGModelForOrganism (using HMMs)

98. (2R,3S)-3-isopropylmalate hydro-lyase (2-isopropylmaleate-forming), EC 4.2.1.33
   alpha-Isopropylmalate -> (2R,3S)-3-Isopropylmalate  (system)
   Genes: IB49_05160 or IB49_05155
   Note: Included by getKEGGModelForOrganism (using HMMs)

99. (2R,3S)-3-isopropylmalate:NAD+ oxidoreductase, EC 1.1.1.85
   NAD+ + (2R,3S)-3-Isopropylmalate -> NADH + CO2 + H+ + 4-Methyl-2-oxopentanoate  (system)
   Genes: IB49_05165
   Note: Included by getKEGGModelForOrganism (using HMMs)

100. UDP-N,N'-diacetylbacillosamine:tritrans,heptacis-undecaprenyl-phosphate N,N'-diacetylbacillosamine transferase, EC 2.7.8.36
   UDP-N,N'-Diacetylbacillosamine + tritrans,heptacis-Undecaprenyl phosphate <-> UMP + N,N'-Diacetyl-alpha-D-bacillosaminyldiphospho-tritrans,heptacis-undecaprenol  (system)
   Genes: IB49_09150
   Note: Included by getKEGGModelForOrganism (using HMMs)

101. tRNA(adenine34) aminohydrolase, EC 3.5.4.33
   H2O + tRNA adenine <-> Ammonia + tRNA hypoxanthine  (system)
   Genes: IB49_10245
   Note: Included by getKEGGModelForOrganism (using HMMs)

102. ATP:L-threonyl,bicarbonate adenylyltransferase, EC 2.7.7.87
   ATP + H+ + L-Threonine + HCO3- <-> H2O + Diphosphate + L-Threonylcarbamoyladenylate  (system)
   Genes: IB49_09425
   Note: Included by getKEGGModelForOrganism (using HMMs)

103. L-threonylcarbamoyladenylate:adenine in tRNA N6-L-threonylcarbamoyltransferase, EC 2.3.1.234
   tRNA adenine + L-Threonylcarbamoyladenylate <-> AMP + N6-L-Threonylcarbamoyladenine in tRNA  (system)
   Genes: IB49_11555
   Note: Included by getKEGGModelForOrganism (using HMMs)

104. O-phospho-L-serine:thiocarboxy-[sulfur-carrier protein] 2-amino-2-carboxyethyltransferase, EC 2.5.1.113
   O-Phospho-L-serine + Thiocarboxy-[sulfur-carrier protein] <-> Orthophosphate + [Sulfur-carrier protein]-Gly-NH-CH2-C(O)-S-L-cysteine  (system)
   Genes: IB49_10545
   Note: Included by getKEGGModelForOrganism (using HMMs)

105. 2,3-dihydroxypropane-1-sulfonate:NAD+ 3-oxidoreductase, EC 1.1.1.373
   NAD+ + 2,3-Dihydroxypropane-1-sulfonate <-> NADH + H+ + 2-Hydroxy-3-oxopropane-1-sulfonate  (system)
   Genes: IB49_15410
   Note: Included by getKEGGModelForOrganism (using HMMs)

106. 4-O-beta-D-mannopyranosyl-N-acetyl-D-glucosamine:phosphate alpha-D-mannosyltransferase, EC 2.4.1.320
   Orthophosphate + beta-D-Mannosyl-1,4-N-acetyl-D-glucosamine <-> N-Acetyl-D-glucosamine + D-Mannose 1-phosphate  (system)
   Genes: IB49_08905
   Note: Included by getKEGGModelForOrganism (using HMMs)

107. beta-D-mannopyranosyl-(1->2)-D-mannopyranose:phosphate alpha-D-mannosyltransferase, EC 2.4.1.339
   Orthophosphate + beta-1,2-Mannobiose <-> D-Mannose + D-Mannose 1-phosphate  (system)
   Genes: IB49_08905
   Note: Included by getKEGGModelForOrganism (using HMMs)

108. L-alanyl-D-glutamate epimerase, EC 5.1.1.20
   L-Alanyl-D-glutamate <-> L-Alanyl-L-glutamate  (system)
   Genes: IB49_09890
   Note: Included by getKEGGModelForOrganism (using HMMs)

109. ATP:HCO3- phosphotransferase, EC 6.3.5.5
   ATP + HCO3- <-> ADP + Carboxyphosphate  (system)
   Genes: IB49_16005 or IB49_16000
   Note: Included by getKEGGModelForOrganism (using HMMs)

110. R10949, EC 6.3.5.5
   Ammonia + Carboxyphosphate <-> Orthophosphate + Carbamate  (system)
   Genes: IB49_16005 or IB49_16000
   Note: Included by getKEGGModelForOrganism (using HMMs)

111. ATP:6-deoxy-6-sulfo-D-fructose 1-phosphotransferase, EC 2.7.1.184
   ATP + 6-Deoxy-6-sulfo-D-fructose <-> ADP + 6-Deoxy-6-sulfo-D-fructose 1-phosphate  (system)
   Genes: IB49_08685
   Note: Included by getKEGGModelForOrganism (using HMMs)

112. ATP:[protein]-L-arginine N(omega)-phosphotransferase, EC 2.7.14.1
   ATP + Protein-L-arginine <-> ADP + Protein N(omega)-phospho-L-arginine  (system)
   Genes: IB49_10670
   Note: Included by getKEGGModelForOrganism (using HMMs)

113. protein-Npi-phospho-L-histidine:2-O-alpha-mannopyranosyl-D-glycerate 6'-O-phosphotransferase, EC 2.7.1.195
   Protein N(pi)-phospho-L-histidine + 2-O-(alpha-D-Mannosyl)-D-glycerate <-> Protein histidine + 2-O-(6-Phospho-alpha-mannosyl)-D-glycerate  (system)
   Genes: IB49_01210
   Note: Included by getKEGGModelForOrganism (using HMMs)

114. adenosylcobinamide-GDP:alpha-ribazole adenosylcobinamide-phosphotransferase, EC 2.7.8.26
   N1-(5-Phospho-alpha-D-ribosyl)-5,6-dimethylbenzimidazole + Adenosine-GDP-cobinamide <-> GMP + Adenosylcobalamin 5'-phosphate  (system)
   Genes: IB49_03070
   Note: Included by getKEGGModelForOrganism (using HMMs)

115. ATP:(S)-4,5-dihydroxypentane-2,3-dione 5-phosphotransferase, EC 2.7.1.189
   ATP + (S)-4,5-Dihydroxypentane-2,3-dione <-> ADP + (4S)-4-Hydroxy-5-phosphooxypentane-2,3-dione  (system)
   Genes: IB49_01370
   Note: Included by getKEGGModelForOrganism (using HMMs)

116. L-erythrulose-1-phosphate isomerase, EC 5.3.1.33
   Erythrulose 1-phosphate <-> D-Erythrulose 4-phosphate  (system)
   Genes: IB49_07360
   Note: Included by getKEGGModelForOrganism (using HMMs)

117. ATP:erythritol 1-phosphotransferase, EC 2.7.1.215
   ATP + Erythritol <-> ADP + D-Erythritol 1-phosphate  (system)
   Genes: IB49_01370
   Note: Included by getKEGGModelForOrganism (using HMMs)

118. UDP-alpha-D-galactose:N-acetyl-alpha-D-glucosaminyl-diphospho-ditrans,octacis-undecaprenol 3-alpha-galactosyltransferase (configuration-retaining), EC 2.4.1.343
   UDP-alpha-D-galactose + N-Acetyl-D-glucosaminyldiphosphoundecaprenol <-> UDP + alpha-D-Gal-(1->3)-alpha-D-GlcNAc-diphospho-ditrans,octacis-undecaprenol  (system)
   Genes: IB49_12975
   Note: Included by getKEGGModelForOrganism (using HMMs)

119. R11608, EC 6.2.1.50
   ATP + 4-Hydroxybenzoate <-> Diphosphate + 4-Hydroxybenzoyl-adenylate  (system)
   Genes: IB49_13605
   Note: Included by getKEGGModelForOrganism (using HMMs)

120. L-carnitine:CoA ligase (AMP-forming), EC 6.2.1.48
   ATP + CoA + L-Carnitine <-> Diphosphate + AMP + L-Carnitinyl-CoA  (system)
   Genes: IB49_13605
   Note: Included by getKEGGModelForOrganism (using HMMs)

121. L-carnitinyl-CoA hydro-lyase [(E)-4-(trimethylammonio)but-2-enoyl-CoA-forming], EC 4.2.1.149
   L-Carnitinyl-CoA <-> H2O + (E)-4-(Trimethylammonio)but-2-enoyl-CoA  (system)
   Genes: IB49_18375
   Note: Included by getKEGGModelForOrganism (using HMMs)

122. GDP-alpha-D-mannose:2-O-alpha-D-mannosyl-1-phosphatidyl-1D-myo-inositol 6-alpha-D-mannosyltransferase (configuration-retaining), EC 2.4.1.346
   GDP-mannose + 2-O-(alpha-D-Mannosyl)-1-phosphatidyl-1D-myo-inositol <-> GDP + 2,6-Di-O-alpha-D-mannosyl-1-phosphatidyl-1D-myo-inositol  (system)
   Genes: IB49_07960
   Note: Included by getKEGGModelForOrganism (using HMMs)

123. GDP-alpha-D-mannose:2-O-(6-O-acyl-alpha-D-mannosyl)-1-phosphatidyl-1D-myo-inositol 6-alpha-D-mannosyltransferase (configuration-retaining), EC 2.4.1.346
   GDP-mannose + 2-O-(6-O-Acyl-alpha-D-mannosyl)-1-phosphatidyl-1D-myo-inositol <-> GDP + 2-O-(6-O-Acyl-alpha-D-mannosyl)-6-O-alpha-D-mannosyl-1-phosphatidyl-1D-myo-inositol  (system)
   Genes: IB49_07960
   Note: Included by getKEGGModelForOrganism (using HMMs)

124. 2-dehydro-L-erythronate isomerase, EC 5.3.1.35
   2-Dehydro-L-erythronate <-> 3-Dehydro-L-erythronate  (system)
   Genes: IB49_17990
   Note: Included by getKEGGModelForOrganism (using HMMs)

125. 2-dehydro-D-erythronate isomerase, EC 5.3.1.35
   2-Dehydro-D-erythronate <-> 3-Dehydro-L-threonate  (system)
   Genes: IB49_17990
   Note: Included by getKEGGModelForOrganism (using HMMs)

126. Ferrocytochrome-c:oxygen oxidoreductase, EC 1.7.2.1, 1.9.3.1
   Oxygen + 4 H+ + 4 Ferrocytochrome c <-> 2 H2O + 4 Ferricytochrome c  (system)
   Genes: IB49_15695 or IB49_09845 or IB49_15690
   Note: Included by getKEGGModelForOrganism (using HMMs)

127. nitrite:(acceptor) oxidoreductase, EC 1.7.99.-
   H2O + Nitrite + 2 Ferricytochrome c <-> 2 H+ + 2 Ferrocytochrome c + Nitrate  (system)
   Genes: IB49_01330 or IB49_01145 or IB49_01150 or IB49_01160
   Note: Included by getKEGGModelForOrganism (using HMMs)

Genes: IB49_05185, IB49_05180, IB49_09315, IB49_08540, IB49_15695, IB49_09845, IB49_15690, IB49_15580, IB49_05620, IB49_08605, IB49_08600, IB49_15575, IB49_03465, IB49_17385, IB49_16235, IB49_05585, IB49_09760, IB49_03475, IB49_01330, IB49_01145, IB49_01150, IB49_01160, IB49_07525, IB49_02040, IB49_03695, IB49_16985, IB49_03675, IB49_09780, IB49_16180, IB49_05165, IB49_07485, IB49_04570, IB49_15395, IB49_05715, IB49_09080, IB49_05175, IB49_17440, IB49_10545, IB49_04800, IB49_11830, IB49_07930, IB49_15195, IB49_18360, IB49_03790, IB49_05590, IB49_05595, IB49_03530, IB49_09520, IB49_06120, IB49_13935, IB49_11840, IB49_12595, IB49_17970, IB49_09530, IB49_05315, IB49_13340, IB49_11355, IB49_14345, IB49_02825, IB49_15470, IB49_05170, IB49_08680, IB49_15390, IB49_13225, IB49_13760, IB49_02905, IB49_17395, IB49_11375, IB49_10520, IB49_06110, IB49_12835, IB49_17540, IB49_05160, IB49_05155, IB49_09150, IB49_10245, IB49_09425, IB49_11260, IB49_16760, IB49_11555, IB49_04305, IB49_18375, IB49_15410, IB49_09435, IB49_08905, IB49_09890, IB49_16005, IB49_16000, IB49_08685, IB49_10670, IB49_12410, IB49_01210, IB49_03070, IB49_01370, IB49_07360, IB49_08005, IB49_04685, IB49_07070, IB49_12975, IB49_13605, IB49_04340, IB49_07960, IB49_17990, IB49_15035, IB49_06650, IB49_14660, IB49_06975, IB49_09640